A KEGG organism pathway
Organism: Burkholderia cepacia GG4 (Prokaryotes > Bacteria > Betaproteobacteria > Burkholderia)
Genes are placed on KEGG's reference pathway by orthology. The organism may not use every step.

Genes
* GEM_0407: 5-formyltetrahydrofolate cyclo-ligase [K01934; EC 6.3.3.2]
* GEM_2438: Dihydrofolate reductase [K00287; EC 1.5.1.3]
* GEM_2727: serine hydroxymethyltransferase [K00600; EC 2.1.2.1]
* GEM_3359: Glycine hydroxymethyltransferase [K00600; EC 2.1.2.1]
* GEM_5265: serine hydroxymethyltransferase [K00600; EC 2.1.2.1]
* GEM_2435: Thymidylate synthase [K00560; EC 2.1.1.45]
* GEM_0520: methionine synthase [K00548; EC 2.1.1.13]
* GEM_0521: homocysteine S-methyltransferase [K00548; EC 2.1.1.13]

The pathway described above: Folate transport and metabolism - Burkholderia cepacia GG4
KEGG pathway bct04981
Class: Organismal Systems > Digestive system
